One subsystem of Path2Models BMID000000142573, a genome-scale metabolic model of Faecalibacterium prausnitzii L2-6: 4 reactions and 6 genes.
The model assigns no subsystems; reactions are grouped by the KEGG pathway of their KEGG reaction, so a group may be only a fragment of its pathway. Arrows are two-way because the pipeline did not curate directions.

1. R03898, EC 4.2.1.35
   H2O + citraconate(2-) <-> D-erythro-3-methylmalate(2-)  (intracellular)
   Genes: FP2_26170 or FP2_26180

2. (2R,3S)-3-methylmalate:NAD+ oxidoreductase, EC 1.1.1.85, 1.1.1.n5
   NADH(2-) + CO(2) + 2-oxobutanoate <-> D-erythro-3-methylmalate(2-) + NAD(+)  (intracellular)
   Genes: FP2_26190

3. (R)-2-Methylmalate hydro-lyase, EC 4.2.1.35
   H2O + citraconate(2-) <-> D-citramalate(2-)  (intracellular)
   Genes: FP2_26170 or FP2_26180

4. pyruvate:pyruvate acetaldehydetransferase (decarboxylating), EC 2.2.1.6, 4.1.3.18
   H(+) + 2 pyruvate <-> CO(2) + 2-acetyllactate  (intracellular)
   Genes: FP2_25730 or FP2_25740 or FP2_31050

Subsystem: C5-Branched dibasic acid metabolism